One subsystem of AGORA2 Staphylococcus aureus M1244, a genome-scale metabolic model of Staphylococcus aureus M1244, version 2.01: 14 reactions and 13 genes.

1. 3,4-Dihydroxy-2-butanone-4-phosphate synthase, EC 4.1.99.12
   D-ribulose 5-phosphate(2-) => 3,4-dihydroxy-2-butanone 4-phosphate + Formate + H+  (cytosol)
   Genes: 1169270.3.1787_6.peg

2. riboflavin synthase, EC 2.5.1.9
   4-(1-D-Ribitylamino)-5-aminouracil + 3,4-dihydroxy-2-butanone 4-phosphate => 6,7-Dimethyl-8-(1-D-ribityl)lumazine + 2 H2O + phosphate  (cytosol)
   Genes: 1169270.3.1786_8.peg

3. riboflavin synthase, EC 2.5.1.9
   2 6,7-Dimethyl-8-(1-D-ribityl)lumazine => 4-(1-D-Ribitylamino)-5-aminouracil + Riboflavin  (cytosol)
   Genes: 1169270.3.1788_10.peg

4. Riboflavin Kinase, EC 2.7.1.26
   ATP + Riboflavin => ADP + FMN + H+  (cytosol)
   Genes: 1169270.3.1300_17_19.peg

5. FMN Adenylyltransferase, EC 2.7.7.2
   ATP + FMN + H+ => FAD + Diphosphate  (cytosol)
   Genes: 1169270.3.1300_17_19.peg

6. FMN reductase, EC 1.5.1.29
   FMN + H+ + NADH => Reduced FMN + NAD+  (cytosol)
   Genes: WWE_RS10350

7. diaminohydroxyphosphoribosylaminopryrimidine deaminase (25drapp), EC 3.5.4.26
   2,5-Diamino-6-(ribosylamino)-4-(3H)-pyrimidinone 5-phosphate + H2O + H+ => 5-Amino-6-(5-phosphoribosylamino)uracil + Ammonium  (cytosol)
   Genes: 1169270.3.1789_2_5.peg

8. 5-amino-6-(5-phosphoribosylamino)uracil reductase, EC 1.1.1.193
   5-Amino-6-(5-phosphoribosylamino)uracil + H+ + NADPH => 5-Amino-6-(5-phosphoribitylamino)uracil + NADP+  (cytosol)
   Genes: 1169270.3.1789_2_5.peg

9. pyrimidine phosphatase, EC 3.1.3.-
   5-Amino-6-(5-phosphoribitylamino)uracil + H2O => 4-(1-D-Ribitylamino)-5-aminouracil + phosphate  (cytosol)
   Genes: 1169270.3.924.peg

10. Ferroxidase, EC 1.16.3.1
   4 Fe2+ + 4 H+ + O2 => 4 Fe3+ + 2 H2O  (cytosol)
   Genes: WWE_RS06830

11. GTP cyclohydrolase II, EC 3.5.4.25
   GTP + 3 H2O => 2,5-Diamino-6-hydroxy-4-(5-phosphoribosylamino)-pyrimidine + Formate + 2 H+ + Diphosphate  (cytosol)
   Genes: 1169270.3.1787_6.peg

12. diaminohydroxyphosphoribosylaminopyrimidine deaminase, EC 3.5.4.26
   2,5-Diamino-6-hydroxy-4-(5-phosphoribosylamino)-pyrimidine + H2O + H+ => 5-Amino-6-(5-phosphoribosylamino)uracil + Ammonium  (cytosol)
   Genes: WWE_RS17530 and WWE_RS17530

13. GTP diphosphokinase, EC 2.7.6.5
   ATP + GTP => AMP + Guanosine 3-diphosphate 5-triphosphate + H+  (cytosol)
   Genes: WWE_RS16915 or (WWE_RS08640 or WWE_RS13475)

14. 5-Nucleotidase (dTMP), EC 3.1.3.35, 3.1.3.5, 3.1.3.89
   H2O + NMN => phosphate + N-Ribosylnicotinamide  (cytosol)
   Genes: WWE_RS09770

Subsystem: Vitamin B2 metabolism